One subsystem of Gut microbiome atlas model msp_1634, a genome-scale metabolic model of Slackia piriformis (metagenomic species pangenome msp_1634): 112 reactions.
The model file names no subsystems; reactions are grouped by the subsystem or pathway that their identifiers have in BiGG, VMH, KEGG or MetaCyc, so a group may be only a fragment of its pathway.

1. t_Cl
   Cl- [boundary] ⇌ Cl- [cytosol]

2. t_Sulfate
   Sulfate [boundary] ⇌ Sulfate [cytosol]

3. t_Cu2+
   Cu2+ [boundary] ⇌ Cu2+ [cytosol]

4. t_Mg
   Mg [boundary] ⇌ Mg [cytosol]

5. t_Ca2+
   Ca2+ [boundary] ⇌ Ca2+ [cytosol]

6. t_NH3
   NH3 [boundary] ⇌ NH3 [cytosol]

7. t_H2O
   H2O [boundary] ⇌ H2O [cytosol]

8. t_Biomass
   Biomass [boundary] ⇌ Biomass [cytosol]

9. t_D-Lactate
   D-Lactate [boundary] ⇌ D-Lactate [cytosol]

10. t_Formate
   Formate [boundary] ⇌ Formate [cytosol]

11. t_H2
   H2 [boundary] ⇌ H2 [cytosol]

12. t_L-Lactate
   L-Lactate [boundary] ⇌ L-Lactate [cytosol]

13. t_Phosphate
   Phosphate [boundary] ⇌ Phosphate [cytosol]

14. t_Propionate
   Propionate [boundary] ⇌ Propionate [cytosol]

15. t_O2
   O2 [boundary] ⇌ O2 [cytosol]

16. t_D-Glucose
   D-Glucose [boundary] ⇌ D-Glucose [cytosol]

17. t_CO2
   CO2 [boundary] ⇌ CO2 [cytosol]

18. t_Acetate
   Acetate [boundary] ⇌ Acetate [cytosol]

19. t_Succinate
   Succinate [boundary] ⇌ Succinate [cytosol]

20. t_(S,S)-2,3-Butanediol
   (S,S)-2,3-Butanediol [boundary] ⇌ (S,S)-2,3-Butanediol [cytosol]

21. t_H2S
   H2S [boundary] ⇌ H2S [cytosol]

22. t_Fe2
   Fe2+ [boundary] ⇌ Fe2+ [cytosol]

23. t_fe3
   fe3 [boundary] ⇌ fe3 [cytosol]

24. t_Acetaldehyde
   Acetaldehyde [boundary] ⇌ Acetaldehyde [cytosol]

25. t_AMP
   AMP [boundary] ⇌ AMP [cytosol]

26. t_BIOT
   BIOT [boundary] ⇌ BIOT [cytosol]

27. t_Cytosine
   Cytosine [boundary] ⇌ Cytosine [cytosol]

28. t_DAlanine
   D-Alanine [boundary] ⇌ D-Alanine [cytosol]

29. t_Deoxyadenosine
   Deoxyadenosine [boundary] ⇌ Deoxyadenosine [cytosol]

30. t_Deoxyguanosine
   Deoxyguanosine [boundary] ⇌ Deoxyguanosine [cytosol]

31. t_DRibose
   D-Ribose [boundary] ⇌ D-Ribose [cytosol]

32. t_Glycerol
   Glycerol [boundary] ⇌ Glycerol [cytosol]

33. t_GSH
   GSH [boundary] ⇌ GSH [cytosol]

34. t_Guanine
   Guanine [boundary] ⇌ Guanine [cytosol]

35. t_H2S2O3
   H2S2O3 [boundary] ⇌ H2S2O3 [cytosol]

36. t_Heme
   Heme [boundary] ⇌ Heme [cytosol]

37. t_Homocysteine
   Homocysteine [boundary] ⇌ Homocysteine [cytosol]

38. t_LAlanine
   L-Alanine [boundary] ⇌ L-Alanine [cytosol]

39. t_LArginine
   L-Arginine [boundary] ⇌ L-Arginine [cytosol]

40. t_LAsparagine
   L-Asparagine [boundary] ⇌ L-Asparagine [cytosol]

41. t_LAspartate
   L-Aspartate [boundary] ⇌ L-Aspartate [cytosol]

42. t_LCysteine
   L-Cysteine [boundary] ⇌ L-Cysteine [cytosol]

43. t_LGlutamate
   L-Glutamate [boundary] ⇌ L-Glutamate [cytosol]

44. t_LGlutamine
   L-Glutamine [boundary] ⇌ L-Glutamine [cytosol]

45. t_LHistidine
   L-Histidine [boundary] ⇌ L-Histidine [cytosol]

46. t_LIsoleucine
   L-Isoleucine [boundary] ⇌ L-Isoleucine [cytosol]

47. t_LLeucine
   L-Leucine [boundary] ⇌ L-Leucine [cytosol]

48. t_LLysine
   L-Lysine [boundary] ⇌ L-Lysine [cytosol]

49. t_LMethionine
   L-Methionine [boundary] ⇌ L-Methionine [cytosol]

50. t_LPhenylalanine
   L-Phenylalanine [boundary] ⇌ L-Phenylalanine [cytosol]

51. t_LThreonine
   L-Threonine [boundary] ⇌ L-Threonine [cytosol]

52. t_LTryptophan
   L-Tryptophan [boundary] ⇌ L-Tryptophan [cytosol]

53. t_LTyrosine
   L-Tyrosine [boundary] ⇌ L-Tyrosine [cytosol]

54. t_LValine
   L-Valine [boundary] ⇌ L-Valine [cytosol]

55. t_Ornithine
   Ornithine [boundary] ⇌ Ornithine [cytosol]

56. t_PPi
   PPi [boundary] ⇌ PPi [cytosol]

57. t_Pyridoxol
   Pyridoxol [boundary] ⇌ Pyridoxol [cytosol]

58. t_XAN
   XAN [boundary] ⇌ XAN [cytosol]

59. t_5Deoxyadenosine
   5'-Deoxyadenosine [boundary] ⇌ 5'-Deoxyadenosine [cytosol]

60. t_Acetoacetate
   Acetoacetate [boundary] ⇌ Acetoacetate [cytosol]

61. t_Citrate
   Citrate [boundary] ⇌ Citrate [cytosol]

62. t_Glycine
   Glycine [boundary] ⇌ Glycine [cytosol]

63. t_Glycolaldehyde
   Glycolaldehyde [boundary] ⇌ Glycolaldehyde [cytosol]

64. t_LProline
   L-Proline [boundary] ⇌ L-Proline [cytosol]

65. t_Methanol
   Methanol [boundary] ⇌ Methanol [cytosol]

66. t_PM
   PM [boundary] ⇌ PM [cytosol]

67. t_Putrescine
   Putrescine [boundary] ⇌ Putrescine [cytosol]

68. t_Pyridoxal
   Pyridoxal [boundary] ⇌ Pyridoxal [cytosol]

69. t_Riboflavin
   Riboflavin [boundary] ⇌ Riboflavin [cytosol]

70. t_Spermidine
   Spermidine [boundary] ⇌ Spermidine [cytosol]

71. t_Thiamin
   Thiamin [boundary] ⇌ Thiamin [cytosol]

72. t_Thyminose
   Thyminose [boundary] ⇌ Thyminose [cytosol]

73. t_Uracil
   Uracil [boundary] ⇌ Uracil [cytosol]

74. t_Mn2+
   Mn2+ [boundary] ⇌ Mn2+ [cytosol]

75. t_Fumarate
   Fumarate [boundary] ⇌ Fumarate [cytosol]

76. t_Adenine
   Adenine [boundary] ⇌ Adenine [cytosol]

77. t_4-Hydroxybenzoate
   4-Hydroxybenzoate [boundary] ⇌ 4-Hydroxybenzoate [cytosol]

78. t_Co2+
   Co2+ [boundary] ⇌ Co2+ [cytosol]

79. t_D-Glutamate
   D-Glutamate [boundary] ⇌ D-Glutamate [cytosol]

80. t_Chorismate
   Chorismate [boundary] ⇌ Chorismate [cytosol]

81. t_Folate
   Folate [boundary] ⇌ Folate [cytosol]

82. t_Siroheme
   Siroheme [boundary] ⇌ Siroheme [cytosol]

83. t_Menaquinone 7
   Menaquinone 7 [boundary] ⇌ Menaquinone 7 [cytosol]

84. NADH dehydrogenase (menaquinone-7 & 4 protons), EC 1.6.5.3
   NADH [cytosol] + 5 H+ [cytosol] + Menaquinone 7 [cytosol] → NAD [cytosol] + mql7 [cytosol] + 4 H+ [extracellularC]

85. NADH dehydrogenase (Menaquinone 7 & 2 protons)
   NADH [cytosol] + 3 H+ [cytosol] + Menaquinone 7 [cytosol] → NAD [cytosol] + mql7 [cytosol] + 2 H+ [extracellularC]

86. t_2-Demethylmenaquinone 8
   2-Demethylmenaquinone 8 [boundary] ⇌ 2-Demethylmenaquinone 8 [cytosol]

87. NADH dehydrogenase (demethylmenaquinone-8 & 3 protons) (periplasm), EC 1.6.5.3
   NADH [cytosol] + 2-Demethylmenaquinone 8 [cytosol] + H+ [extracellularC] → NAD [cytosol] + 2-Demethylmenaquinol 8 [cytosol]

88. NADH dehydrogenase (demethylmenaquinone-8 & 2.8 protons), EC 1.6.5.3
   NADH [cytosol] + 3.8 H+ [cytosol] + 2-Demethylmenaquinone 8 [cytosol] → NAD [cytosol] + 2-Demethylmenaquinol 8 [cytosol] + 2.8 H+ [extracellularC]

89. t_Menaquinone 8
   Menaquinone 8 [boundary] ⇌ Menaquinone 8 [cytosol]

90. NADH dehydrogenase (menaquinone-8 & 3 protons) (periplasm), EC 1.6.5.3
   NADH [cytosol] + 4 H+ [cytosol] + Menaquinone 8 [cytosol] → NAD [cytosol] + Menaquinol 8 [cytosol] + 3 H+ [extracellularC]

91. NADH dehydrogenase (menaquinone-8 & 2 protons), EC 1.6.5.3
   NADH [cytosol] + 3 H+ [cytosol] + Menaquinone 8 [cytosol] → NAD [cytosol] + Menaquinol 8 [cytosol] + 2 H+ [extracellularC]

92. t_Ubiquinone-8
   Ubiquinone-8 [boundary] ⇌ Ubiquinone-8 [cytosol]

93. t_2-Oxobutyrate
   2-Oxobutyrate [boundary] ⇌ 2-Oxobutyrate [cytosol]

94. t_3MOP
   3MOP [boundary] ⇌ 3MOP [cytosol]

95. t_ABEE
   ABEE [boundary] ⇌ ABEE [cytosol]

96. t_Glycerol-3-phosphate
   Glycerol-3-phosphate [boundary] ⇌ Glycerol-3-phosphate [cytosol]

97. t_H+
   H+ [boundary] ⇌ H+ [cytosol]

98. t_Nicotinamide ribonucleotide
   Nicotinamide ribonucleotide [boundary] ⇌ Nicotinamide ribonucleotide [cytosol]

99. t_PAN
   PAN [boundary] ⇌ PAN [cytosol]

100. t_Pyridoxal phosphate
   Pyridoxal phosphate [boundary] ⇌ Pyridoxal phosphate [cytosol]

101. t_Zn2+
   Zn2+ [boundary] ⇌ Zn2+ [cytosol]

102. t_1,2-Diacyl-sn-glycerol dioctadecanoyl
   1,2-Diacyl-sn-glycerol dioctadecanoyl [boundary] ⇌ 1,2-Diacyl-sn-glycerol dioctadecanoyl [cytosol]

103. t_meso-2,6-Diaminopimelate
   meso-2,6-Diaminopimelate [boundary] ⇌ meso-2,6-Diaminopimelate [cytosol]

104. t_L-Serine
   L-Serine [boundary] ⇌ L-Serine [cytosol]

105. t_Isovaleric_acid
   Isovaleric acid [boundary] ⇌ Isovaleric acid [cytosol]

106. t_H2O2
   H2O2 [boundary] ⇌ H2O2 [cytosol]

107. NADH dehydrogenase (ubiquinone-8 & 3 protons) (periplasm), EC 1.6.5.3
   NADH [cytosol] + 4 H+ [cytosol] + Ubiquinone-8 [cytosol] → NAD [cytosol] + Ubiquinol-8 [cytosol] + 3 H+ [extracellularC]

108. NADH:ubiquinone oxidoreductase, EC 1.6.5.3, 1.6.99.3
   QH2 [cytosol] → Q [cytosol] + 2 H+ [extracellularC]

109. NADH dehydrogenase (ubiquinone-8 & 4 protons), EC 1.6.5.3
   NADH [cytosol] + 5 H+ [cytosol] + Ubiquinone-8 [cytosol] → NAD [cytosol] + Ubiquinol-8 [cytosol] + 4 H+ [extracellularC]

110. NADH dehydrogenase (methylmenaquinone-7 & 4 protons), EC 1.6.5.3
   NADH [cytosol] + 5 H+ [cytosol] + methylmenaquinone 7 [cytosol] → NAD [cytosol] + methymenaquinol 7 [cytosol] + 4 H+ [extracellularC]

111. NADH dehydrogenase (ubiquinone-8 & 3.5 protons), EC 1.6.5.3
   NADH [cytosol] + 4.5 H+ [cytosol] + Ubiquinone-8 [cytosol] → NAD [cytosol] + Ubiquinol-8 [cytosol] + 3.5 H+ [extracellularC]

112. t_Sulfite
   Sulfite [boundary] ⇌ Sulfite [cytosol]

Subsystem: Transport